A KEGG organism pathway
Organism: Alicyclobacillus acidocaldarius subsp. acidocaldarius Tc-4-1 (Prokaryotes > Bacteria > Bacilli > Alicyclobacillus)
Derived from the reference map by orthology, which does not show that the pathway is active here.

Reactions
  2-Oxo-3-hydroxy-4-phosphobutanoate <=> O-Phospho-4-hydroxy-L-threonine. O-Phospho-4-hydroxy-L-threonine + 2-Oxoglutarate <=> 2-Oxo-3-hydroxy-4-phosphobutanoate + L-Glutamate (R05085, EC 2.6.1.52). Catalysed by phosphoserine aminotransferase: serC (TC41_1145).
  D-Ribose 5-phosphate + D-Glyceraldehyde 3-phosphate + L-Glutamine => Pyridoxal phosphate. D-Ribose 5-phosphate + D-Glyceraldehyde 3-phosphate + L-Glutamine <=> Pyridoxal phosphate + L-Glutamate + 3 H2O + Orthophosphate (R10089, EC 4.3.3.6). Catalysed by pyridoxal 5'-phosphate synthase pdxS subunit: pdxS (TC41_0015); pyridoxal 5'-phosphate synthase pdxT subunit: pdxT (TC41_0016).
  O-Phospho-4-hydroxy-L-threonine => 4-Hydroxy-L-threonine. O-Phospho-4-hydroxy-L-threonine + H2O <=> 4-Hydroxy-L-threonine + Orthophosphate (R05086, EC 4.2.3.1). Catalysed by threonine synthase: thrC (TC41_1038).

Name of this pathway: Vitamin B6 metabolism - Alicyclobacillus acidocaldarius subsp. acidocaldarius Tc-4-1
KEGG pathway aad00750
Class: Metabolism > Metabolism of cofactors and vitamins

Modules complete in this genome
  Pyridoxal phosphate biosynthesis, R5P + glyceraldehyde-3P + glutamine => pyridoxal-P (M00916)
